allComparisonData (diCenzo-GC/Tn-Core): One carbon pool by folate
Organism: an organism or community that the file does not name
8 reactions and 5 genes.
The model file names no subsystems; reactions are grouped by the subsystem or pathway that their identifiers have in BiGG, VMH, KEGG or MetaCyc, so a group may be only a fragment of its pathway.

1. 5-methyltetrahydrofolate:NADP+ oxidoreductase (rxn00910_c0), EC 1.5.1.20
   NADP + 5-Methyltetrahydrofolate <=> H+ + NADPH + 5-10-Methylenetetrahydrofolate  (cytosol)
   Genes: smc01843
   Note: PROTEIN_ASSOCIATION:(metF or metF or smc04340);KEGG_RID:R01224;PROTEIN_CLASS:1.7.99.5

2. 5-methyltetrahydrofolate:NAD+ oxidoreductase (rxn04954_c0), EC 1.5.1.20
   NAD + 5-Methyltetrahydrofolate <=> H+ + NADH + 5-10-Methylenetetrahydrofolate  (cytosol)
   Genes: smc01843
   Note: PROTEIN_ASSOCIATION:(metF or metF or smc04340);KEGG_RID:R07168;PROTEIN_CLASS:1.5.1.20

3. 5,10-methylenetetrahydrofolate:NADP+ oxidoreductase (rxn00907_c0), EC 1.5.1.5
   NADP + 5-10-Methylenetetrahydrofolate <=> NADPH + 5-10-Methenyltetrahydrofolate  (cytosol)
   Genes: (smc03059) and (smc03059)
   Note: PROTEIN_ASSOCIATION:((folD2 or folD1) and (folD2 or folD1));KEGG_RID:R01220;PROTEIN_CLASS:1.5.1.5

4. 5,10-Methenyltetrahydrofolate 5-hydrolase(decyclizing) (rxn01211_c0), EC 3.5.4.9
   H2O + 5-10-Methenyltetrahydrofolate <=> H+ + 10-Formyltetrahydrofolate  (cytosol)
   Genes: ((smc03059) and (smc03059)) or smc02728
   Note: PROTEIN_ASSOCIATION:(((folD2 or folD1) and (folD2 or folD1)) or fhs);KEGG_RID:R01655;PROTEIN_CLASS:3.5.4.9

5. Formate:tetrahydrofolate ligase (ADP-forming) (rxn00690_c0), EC 6.3.4.3
   ATP + Formate + Tetrahydrofolate <=> ADP + Phosphate + 10-Formyltetrahydrofolate  (cytosol)
   Genes: smc02728
   Note: PROTEIN_ASSOCIATION:fhs;KEGG_RID:R00943;PROTEIN_CLASS:6.3.4.3

6. L-Methionyl-tRNA formyltransferase (rxn06538), EC 2.1.2.9
   10-Formyltetrahydrofolate + L-Methionyl-tRNA => Tetrahydrofolate + N-Formylmethionyl-tRNA  (cytosol)
   Genes: smc01100
   Note: PROTEIN_ASSOCIATION:fmt;PROTEIN_CLASS:2.1.2.9

7. 5,6,7,8-Tetrahydrofolate:NADP+ oxidoreductase (rxn00686_c0), EC 1.5.1.3
   NADP + Tetrahydrofolate <=> H+ + NADPH + Dihydrofolate  (cytosol)
   Genes: smc01442
   Note: PROTEIN_ASSOCIATION:((sma1326 or smc04173 or folA or smc02439) or smc00603);KEGG_RID:R00939;PROTEIN_CLASS:1.5.1.3

8. Dihydrofolate:NADP+ oxidoreductase (rxn01602_c0), EC 1.5.1.3
   NADP + Dihydrofolate <=> H+ + NADPH + Folate  (cytosol)
   Genes: smc01442
   Note: PROTEIN_ASSOCIATION:((sma1326 or smc04173 or folA or smc02439) or smc00603);KEGG_RID:R02236;PROTEIN_CLASS:1.5.1.3

Genes: smc01843, smc02728, smc03059, smc01442, smc01100